One subsystem of AGORA2 Staphylococcus aureus A5937, a genome-scale metabolic model of Staphylococcus aureus A5937, version 2.01: 182 reactions and 145 genes (part 1 of 2).

1. 2-Oxobutanoate transport via proton symport, reversible
   2-Oxobutanoate [extracellular space] + H+ [extracellular space] <=> 2-Oxobutanoate [cytosol] + H+ [cytosol]

2. Acetaldehyde Reversible Transport
   Acetaldehyde [extracellular space] <=> Acetaldehyde [cytosol]
   MetaNetX MNXR95212

3. N-Acetyl-D-glucosamine transport via PEP:Pyr PTS, EC 2.7.1.69
   N-acetyl-D-glucosamine [extracellular space] + Phosphoenolpyruvate [cytosol] => N-acetyl-D-glucosamine 6-phosphate(2-) [cytosol] + Pyruvate [cytosol]
   Genes: (SAFG_RS18895 or SAFG_RS10840) and (SAFG_RS10840 or SAFG_RS18895) and SAFG_RS14670 and unknown gene
   MetaNetX MNXR81468

4. N-acetylneuraminic acid uptake via ABC transporter
   N-acetylneuraminate [extracellular space] + ATP [cytosol] + H2O [cytosol] => N-acetylneuraminate [cytosol] + ADP [cytosol] + H+ [cytosol] + phosphate [cytosol]

5. R acetoin diffusion
   (R)-Acetoin [extracellular space] <=> (R)-Acetoin [cytosol]

6. acetate transporter
   Acetate [extracellular space] <=> Acetate [cytosol]

7. Adenosine Transport Cnt3
   Adenosine [extracellular space] + H+ [extracellular space] <=> Adenosine [cytosol] + H+ [cytosol]
   Genes: SAFG_RS09045
   MetaNetX MNXR491

8. 2-oxoglutarate reversible transport via symport
   2-Oxoglutarate [extracellular space] + H+ [extracellular space] <=> 2-Oxoglutarate [cytosol] + H+ [cytosol]
   Genes: SAFG_RS11870
   MetaNetX MNXR599

9. L-alanyl-L-aspartate transport via ABC system
   L-alanyl-L-aspartate [extracellular space] + ATP [cytosol] + H2O [cytosol] => ADP [cytosol] + L-alanyl-L-aspartate [cytosol] + H+ [cytosol] + phosphate [cytosol]
   Genes: (SAFG_RS15115 or SAFG_RS15095) or (SAFG_RS15125 or SAFG_RS15085) or (SAFG_RS15100 or SAFG_RS15120) or SAFG_RS15655 or (SAFG_RS15110 or SAFG_RS18755 or SAFG_RS15105)
   MetaNetX MNXR66728

10. L-alanyl-L-glutamine transport via ABC system
   L-alanyl-L-glutamine [extracellular space] + ATP [cytosol] + H2O [cytosol] => ADP [cytosol] + L-alanyl-L-glutamine [cytosol] + H+ [cytosol] + phosphate [cytosol]
   Genes: (SAFG_RS15115 or SAFG_RS15095) or (SAFG_RS15085 or SAFG_RS15125) or (SAFG_RS15120 or SAFG_RS15100) or SAFG_RS15655 or (SAFG_RS15105 or SAFG_RS15110 or SAFG_RS18755)
   MetaNetX MNXR66733

11. L-alanyl-L-glutamate transport via ABC system
   L-alanyl-L-glutamate [extracellular space] + ATP [cytosol] + H2O [cytosol] => ADP [cytosol] + L-alanyl-L-glutamate [cytosol] + H+ [cytosol] + phosphate [cytosol]
   Genes: (SAFG_RS15095 or SAFG_RS15115) or (SAFG_RS15125 or SAFG_RS15085) or (SAFG_RS15120 or SAFG_RS15100) or SAFG_RS15655 or (SAFG_RS15105 or SAFG_RS15110 or SAFG_RS18755)
   MetaNetX MNXR27782

12. L-alanylglycine transport via ABC system
   L-alanylglycine [extracellular space] + ATP [cytosol] + H2O [cytosol] => ADP [cytosol] + L-alanylglycine [cytosol] + H+ [cytosol] + phosphate [cytosol]
   Genes: (SAFG_RS15115 or SAFG_RS15095) or (SAFG_RS15085 or SAFG_RS15125) or (SAFG_RS15120 or SAFG_RS15100) or SAFG_RS15655 or (SAFG_RS15110 or SAFG_RS18755 or SAFG_RS15105)
   MetaNetX MNXR66734

13. L-alanyl-L-histidine transport via ABC system
   L-alanyl-L-histidine [extracellular space] + ATP [cytosol] + H2O [cytosol] => ADP [cytosol] + L-alanyl-L-histidine [cytosol] + H+ [cytosol] + phosphate [cytosol]
   Genes: (SAFG_RS15095 or SAFG_RS15115) or (SAFG_RS15125 or SAFG_RS15085) or (SAFG_RS15120 or SAFG_RS15100) or SAFG_RS15655 or (SAFG_RS15110 or SAFG_RS18755 or SAFG_RS15105)
   MetaNetX MNXR66735

14. L-alanyl-L-leucine transport via ABC system
   L-alanyl-L-leucine [extracellular space] + ATP [cytosol] + H2O [cytosol] => ADP [cytosol] + L-alanyl-L-leucine [cytosol] + H+ [cytosol] + phosphate [cytosol]
   Genes: (SAFG_RS15095 or SAFG_RS15115) or (SAFG_RS15085 or SAFG_RS15125) or (SAFG_RS15120 or SAFG_RS15100) or SAFG_RS15655 or (SAFG_RS15105 or SAFG_RS15110 or SAFG_RS18755)
   MetaNetX MNXR66736

15. Transport of Alanine via Pat4
   L-alanine [extracellular space] <=> L-alanine [cytosol]
   Genes: 553565.3.868.peg or 553565.3.1962.peg

16. L-alanyl-L-threonine transport via ABC system
   L-alanyl-L-threonine [extracellular space] + ATP [cytosol] + H2O [cytosol] => ADP [cytosol] + L-alanyl-L-threonine [cytosol] + H+ [cytosol] + phosphate [cytosol]
   Genes: (SAFG_RS15115 or SAFG_RS15095) or (SAFG_RS15085 or SAFG_RS15125) or (SAFG_RS15120 or SAFG_RS15100) or SAFG_RS15655 or (SAFG_RS18755 or SAFG_RS15110 or SAFG_RS15105)
   MetaNetX MNXR79909

17. L-alanine transport in via proton symport
   L-alanine [extracellular space] + H+ [extracellular space] => L-alanine [cytosol] + H+ [cytosol]
   Genes: SAFG_RS13340

18. Alanine-Sodium Symporter
   L-alanine [extracellular space] + Sodium [extracellular space] => L-alanine [cytosol] + Sodium [cytosol]
   Genes: SAFG_RS15000
   MetaNetX MNXR95692

19. arbutin transport via PEP:Pyr PTS
   Arbutin [extracellular space] + Phosphoenolpyruvate [cytosol] => Arbutin 6-phosphate [cytosol] + Pyruvate [cytosol]
   Genes: unknown genes and SAFG_RS14670 and unknown gene
   MetaNetX MNXR27756

20. L-arabinose transport via ABC system, EC 3.6.3.17
   L-arabinose [extracellular space] + ATP [cytosol] + H2O [cytosol] => ADP [cytosol] + L-arabinose [cytosol] + H+ [cytosol] + phosphate [cytosol]
   Genes: SAFG_RS18640
   MetaNetX MNXR774

21. L-arginine transport via ABC system, EC 3.6.3.21
   L-arginine [extracellular space] + ATP [cytosol] + H2O [cytosol] => ADP [cytosol] + L-arginine [cytosol] + H+ [cytosol] + phosphate [cytosol]
   Genes: 553565.3.110_30.peg
   MetaNetX MNXR785

22. Y+Lat2 Utilized Transport
   L-arginine [extracellular space] + Ornithine [cytosol] <=> L-arginine [cytosol] + Ornithine [extracellular space]
   Genes: 553565.3.1062.peg or 553565.3.1631.peg or 553565.3.2385.peg
   MetaNetX MNXR30738

23. arsenobetaine transport in via ABC system
   Arsenobetaine [extracellular space] + ATP [cytosol] + H2O [cytosol] => ADP [cytosol] + Arsenobetaine [cytosol] + H+ [cytosol] + phosphate [cytosol]
   Genes: unknown gene and SAFG_RS10170 and unknown gene
   MetaNetX MNXR79898

24. arsenobetaine transport in via proton symport
   Arsenobetaine [extracellular space] + H+ [extracellular space] <=> Arsenobetaine [cytosol] + H+ [cytosol]
   Genes: SAFG_RS17040 or SAFG_RS13375
   MetaNetX MNXR79899

25. arsenite transport via diffusion
   arsenite [extracellular space] <=> arsenite [cytosol]
   Genes: SAFG_RS11060
   MetaNetX MNXR854

26. Arsenate transport via permease
   arsenate [extracellular space] <=> arsenate [cytosol]
   Genes: SAFG_RS11060
   MetaNetX MNXR66725

27. L-aspartate reversible transport via proton symport
   L-aspartate [extracellular space] + H+ [extracellular space] <=> L-aspartate [cytosol] + H+ [cytosol]
   Genes: SAFG_RS16070
   MetaNetX MNXR873

28. Biotin transport via ABC system
   ATP [cytosol] + Biotin [extracellular space] + H2O [cytosol] => ADP [cytosol] + Biotin [cytosol] + H+ [cytosol] + phosphate [cytosol]
   MetaNetX MNXR27598

29. Benzamide transport via proton symport
   Benzamide [extracellular space] + H+ [extracellular space] <=> Benzamide [cytosol] + H+ [cytosol]

30. beta-glucuronidase reaction product export Benzoate
   benzoate [cytosol] => benzoate [extracellular space]

31. Calcium transport via proton antiport, irreversible
   calcium(2+) [extracellular space] + H+ [cytosol] => calcium(2+) [cytosol] + H+ [extracellular space]
   MetaNetX MNXR1036

32. cadmium transport out via ABC system, EC 3.6.3.3, 3.6.3.46
   ATP [cytosol] + Cadmium [cytosol] + H2O [cytosol] => ADP [cytosol] + Cadmium [extracellular space] + H+ [cytosol] + phosphate [cytosol]
   Genes: SAFG_RS08460
   MetaNetX MNXR19981

33. L-cysteinylglycine transport via ABC system
   ATP [cytosol] + L-cysteinylglycine [extracellular space] + H2O [cytosol] => ADP [cytosol] + L-cysteinylglycine [cytosol] + H+ [cytosol] + phosphate [cytosol]
   Genes: (SAFG_RS15095 or SAFG_RS15115) or (SAFG_RS15085 or SAFG_RS15125) or (SAFG_RS15120 or SAFG_RS15100) or SAFG_RS15655 or (SAFG_RS15110 or SAFG_RS18755 or SAFG_RS15105)
   MetaNetX MNXR1130

34. choline transport via ABC system
   ATP [cytosol] + Choline [extracellular space] + H2O [cytosol] => ADP [cytosol] + Choline [cytosol] + H+ [cytosol] + phosphate [cytosol]
   Genes: (SAFG_RS15745 and SAFG_RS15755 and SAFG_RS15750 and SAFG_RS15760) or SAFG_RS10165
   MetaNetX MNXR1145

35. choline transport via proton symport, reversible
   Choline [extracellular space] + H+ [extracellular space] <=> Choline [cytosol] + H+ [cytosol]
   Genes: SAFG_RS08180
   MetaNetX MNXR1146

36. Choline ABC transport
   ATP [cytosol] + Choline sulfate [extracellular space] + H2O [cytosol] => ADP [cytosol] + Choline sulfate [cytosol] + H+ [cytosol] + phosphate [cytosol]
   Genes: SAFG_RS15750 and SAFG_RS15755 and SAFG_RS15745 and SAFG_RS15760
   MetaNetX MNXR1157

37. CO2 Transporter via Diffusion
   CO2 [extracellular space] <=> CO2 [cytosol]
   MetaNetX MNXR96810

38. cobalt transport in/out via permease (no H+)
   Co2+ [cytosol] <=> Co2+ [extracellular space]
   Genes: SAFG_RS16100 or SAFG_RS16250
   MetaNetX MNXR82021

39. L-carnitine transport via ABC system
   ATP [cytosol] + L-Carnitine [extracellular space] + H2O [cytosol] => ADP [cytosol] + L-Carnitine [cytosol] + H+ [cytosol] + phosphate [cytosol]
   Genes: SAFG_RS15755 and SAFG_RS15750 and SAFG_RS15745 and SAFG_RS15760
   MetaNetX MNXR93923

40. Crotono-betaine ABC transport
   ATP [cytosol] + crotonobetaine [extracellular space] + H2O [cytosol] => ADP [cytosol] + crotonobetaine [cytosol] + H+ [cytosol] + phosphate [cytosol]
   Genes: unknown gene and SAFG_RS10170 and unknown gene
   MetaNetX MNXR1315

41. L-cysteine transport via ABC system, EC 3.6.3.21
   ATP [cytosol] + L-cysteine [extracellular space] + H2O [cytosol] => ADP [cytosol] + L-cysteine [cytosol] + H+ [cytosol] + phosphate [cytosol]
   Genes: SAFG_RS15920
   MetaNetX MNXR1366

42. cytidine transport in via proton symport
   Cytidine [extracellular space] + H+ [extracellular space] => Cytidine [cytosol] + H+ [cytosol]
   Genes: SAFG_RS09045
   MetaNetX MNXR97044

43. Cytidine Transport in via Sodium Symport
   Cytidine [extracellular space] + Sodium [extracellular space] => Cytidine [cytosol] + Sodium [cytosol]
   Genes: SAFG_RS19130
   MetaNetX MNXR97045

44. diacetyl transport out via proton antiport
   Diacetyl [cytosol] + H+ [extracellular space] => Diacetyl [extracellular space] + H+ [cytosol]

45. deoxyadenosine transport in via proton symport reversible
   2-deoxyadenosine [extracellular space] + H+ [extracellular space] <=> 2-deoxyadenosine [cytosol] + H+ [cytosol]
   Genes: unknown gene and SAFG_RS09045
   MetaNetX MNXR1406

46. D-Alanine Transport via Proton Symport
   D-alanine [extracellular space] + H+ [extracellular space] <=> D-alanine [cytosol] + H+ [cytosol]
   Genes: (SAFG_RS15800 or SAFG_RS10695) or SAFG_RS13340 or ((SAFG_RS15800 or SAFG_RS10695) and unknown gene)
   MetaNetX MNXR97135

47. deoxycytidine transport in via proton symport reversible
   Deoxycytidine [extracellular space] + H+ [extracellular space] <=> Deoxycytidine [cytosol] + H+ [cytosol]
   Genes: SAFG_RS09045
   MetaNetX MNXR1480

48. Gemcitabine (2,2-difluorodeoxycytidine) Purine nucleoside ABC transporter
   ATP [cytosol] + Gemcitabine [extracellular space] + H2O [cytosol] => ADP [cytosol] + Gemcitabine [cytosol] + H+ [cytosol] + phosphate [cytosol]

49. 2,2-Difluorodeoxyuridine export
   2,2-Difluorodeoxyuridine [cytosol] => 2,2-Difluorodeoxyuridine [extracellular space]

50. deoxyguanosine transport in via proton symport
   Deoxyguanosine [extracellular space] + H+ [extracellular space] => Deoxyguanosine [cytosol] + H+ [cytosol]
   Genes: SAFG_RS09045
   MetaNetX MNXR1529

51. deoxyinosine transport in via proton symport
   Deoxyinosine [extracellular space] + H+ [extracellular space] => Deoxyinosine [cytosol] + H+ [cytosol]
   Genes: SAFG_RS09045
   MetaNetX MNXR1603

52. Deoxyribose transport via ABC system
   ATP [cytosol] + 2-deoxy-D-ribose [extracellular space] + H2O [cytosol] => ADP [cytosol] + 2-deoxy-D-ribose [cytosol] + H+ [cytosol] + phosphate [cytosol]
   Genes: unknown genes and SAFG_RS18915
   MetaNetX MNXR53371

53. d_Serine transport via proton symport
   H+ [extracellular space] + D-serine [extracellular space] <=> H+ [cytosol] + D-serine [cytosol]
   Genes: SAFG_RS10695 or SAFG_RS15800
   MetaNetX MNXR1803

54. deoxyuridine transport in via proton symport
   Deoxyuridine [extracellular space] + H+ [extracellular space] => Deoxyuridine [cytosol] + H+ [cytosol]
   Genes: SAFG_RS09045
   MetaNetX MNXR1815

55. D-Lactate Transport via Proton Symport
   H+ [extracellular space] + D-lactate [extracellular space] <=> H+ [cytosol] + D-lactate [cytosol]
   MetaNetX MNXR97838

56. ethanol reversible transport via proton symport
   Ethanol [extracellular space] + H+ [extracellular space] <=> Ethanol [cytosol] + H+ [cytosol]

57. Fucose 1-phosphate transport via phosphate antiport
   L-Fucose 1-phosphate [extracellular space] + 2 phosphate [cytosol] <=> L-Fucose 1-phosphate [cytosol] + 2 phosphate [extracellular space]
   Genes: SAFG_RS18680
   MetaNetX MNXR2335

58. iron (II) transport via ABC system
   ATP [cytosol] + Fe2+ [extracellular space] + H2O [cytosol] => ADP [cytosol] + Fe2+ [cytosol] + H+ [cytosol] + phosphate [cytosol]
   Genes: SAFG_RS08340 or SAFG_RS08495
   MetaNetX MNXR2211

59. iron (III) transport via ABC system, EC 3.6.3.30
   ATP [cytosol] + Fe3+ [extracellular space] + H2O [cytosol] => ADP [cytosol] + Fe3+ [cytosol] + H+ [cytosol] + phosphate [cytosol]
   MetaNetX MNXR2227

60. iron III transport
   Fe3+ [extracellular space] => Fe3+ [cytosol]
   Genes: SAFG_RS19280 and SAFG_RS19285
   MetaNetX MNXR2228

61. Ferrichrome transport via ABC module
   ATP [cytosol] + Ferrichrome [extracellular space] + H2O [cytosol] => ADP [cytosol] + Ferrichrome [cytosol] + H+ [cytosol] + phosphate [cytosol]
   Genes: (SAFG_RS10105 and SAFG_RS10100 and (SAFG_RS10115 or SAFG_RS10110)) or unknown genes and SAFG_RS10535) or (SAFG_RS17090 and SAFG_RS17085) or (SAFG_RS14880 or SAFG_RS17080 or SAFG_RS18155)
   MetaNetX MNXR2233

62. iron (III) dicitrate transport via ABC system
   ATP [cytosol] + 2 Citrate [extracellular space] + Fe3+ [extracellular space] + H2O [cytosol] => ADP [cytosol] + 2 Citrate [cytosol] + Fe3+ [cytosol] + H+ [cytosol] + phosphate [cytosol]
   Genes: SAFG_RS15365
   MetaNetX MNXR2236

63. Folate Transport by ABCa11
   ATP [cytosol] + Folate [cytosol] + H2O [cytosol] => ADP [cytosol] + Folate [extracellular space] + H+ [cytosol] + phosphate [cytosol]
   Genes: 553565.3.2189_27.peg

64. formate transport in via proton symport
   Formate [extracellular space] + H+ [extracellular space] <=> Formate [cytosol] + H+ [cytosol]
   Genes: SAFG_RS19090 or SAFG_RS15975
   MetaNetX MNXR2278

65. D-fructose transport via PEP:Pyr PTS
   D-Fructose [extracellular space] + Phosphoenolpyruvate [cytosol] => D-Fructose 1-phosphate [cytosol] + Pyruvate [cytosol]
   Genes: SAFG_RS10280 and SAFG_RS14670 and unknown gene and SAFG_RS10280 and SAFG_RS10280
   MetaNetX MNXR82881

66. Glucose-6-phosphate transport via phosphate antiport
   D-Glucose 6-phosphate [extracellular space] + 2 phosphate [cytosol] => D-Glucose 6-phosphate [cytosol] + 2 phosphate [extracellular space]
   Genes: SAFG_RS18680
   MetaNetX MNXR69086

67. Galactitol transport via PEP:Pyr PTS
   galactitol [extracellular space] + Phosphoenolpyruvate [cytosol] => Galactitol 1-phosphate [cytosol] + Pyruvate [cytosol]
   Genes: unknown gene and SAFG_RS14670 and SAFG_RS18805 and SAFG_RS18795 and SAFG_RS18800
   MetaNetX MNXR2532

68. D-galactose transport via ABC system, EC 3.6.3.17
   ATP [cytosol] + D-Galactose [extracellular space] + H2O [cytosol] => ADP [cytosol] + D-Galactose [cytosol] + H+ [cytosol] + phosphate [cytosol]
   MetaNetX MNXR50923

69. D-glucosamine transport via PEP:Pyr PTS
   D-Glucosamine [extracellular space] + Phosphoenolpyruvate [cytosol] => D-Glucosamine 6-phosphate [cytosol] + Pyruvate [cytosol]
   Genes: SAFG_RS14670 and unknown gene
   MetaNetX MNXR2545

70. gbbtn[c] ABC transport
   ATP [cytosol] + gamma-butyrobetaine [extracellular space] + H2O [cytosol] => ADP [cytosol] + gamma-butyrobetaine [cytosol] + H+ [cytosol] + phosphate [cytosol]
   Genes: unknown gene and SAFG_RS10170 and unknown gene
   MetaNetX MNXR93926

71. D-gluconate transport via proton symport, reversible
   D-gluconate [extracellular space] + H+ [extracellular space] <=> D-gluconate [cytosol] + H+ [cytosol]
   Genes: SAFG_RS08725
   MetaNetX MNXR2667

72. D-glucose transport via ABC system, EC 3.6.3.17
   ATP [cytosol] + D-glucose [extracellular space] + H2O [cytosol] => ADP [cytosol] + D-glucose [cytosol] + H+ [cytosol] + phosphate [cytosol]
   Genes: SAFG_RS18640
   MetaNetX MNXR93922

73. D-glucose transport via PEP:Pyr PTS
   D-glucose [extracellular space] + Phosphoenolpyruvate [cytosol] => D-Glucose 6-phosphate [cytosol] + Pyruvate [cytosol]
   Genes: ((SAFG_RS08555 or SAFG_RS13010 or SAFG_RS18520) and (SAFG_RS18520 or SAFG_RS08555) and (SAFG_RS18520 or SAFG_RS08555)) or (SAFG_RS14670 and unknown gene and (SAFG_RS18520 or SAFG_RS08555) and (SAFG_RS18520 or SAFG_RS13010 or SAFG_RS08555) and (SAFG_RS08555 or SAFG_RS18520)) or (SAFG_RS18780 and SAFG_RS18780)
   MetaNetX MNXR93928

74. L-glutamine transport via ABC system, EC 3.6.3.21
   ATP [cytosol] + L-glutamine [extracellular space] + H2O [cytosol] => ADP [cytosol] + L-glutamine [cytosol] + H+ [cytosol] + phosphate [cytosol]
   Genes: 553565.3.109_24.peg
   MetaNetX MNXR2704

75. L-glutamate transport via ABC system, EC 3.6.3.21
   ATP [cytosol] + L-glutamate [extracellular space] + H2O [cytosol] => ADP [cytosol] + L-glutamate [cytosol] + H+ [cytosol] + phosphate [cytosol]
   Genes: SAFG_RS06990
   MetaNetX MNXR39726

76. L-glutamate transport via proton symport, reversible
   L-glutamate [extracellular space] + H+ [extracellular space] <=> L-glutamate [cytosol] + H+ [cytosol]
   Genes: SAFG_RS16070
   MetaNetX MNXR31615

77. Glycyl-L-asparagine transport via ABC system
   ATP [cytosol] + Glycyl-L-asparagine [extracellular space] + H2O [cytosol] => ADP [cytosol] + Glycyl-L-asparagine [cytosol] + H+ [cytosol] + phosphate [cytosol]
   Genes: (SAFG_RS15115 or SAFG_RS15095) or (SAFG_RS15085 or SAFG_RS15125) or (SAFG_RS15100 or SAFG_RS15120) or SAFG_RS15655 or (SAFG_RS15110 or SAFG_RS18755 or SAFG_RS15105)
   MetaNetX MNXR66738

78. Glycyl-L-aspartate transport via ABC system
   ATP [cytosol] + Glycyl-L-aspartate [extracellular space] + H2O [cytosol] => ADP [cytosol] + Glycyl-L-aspartate [cytosol] + H+ [cytosol] + phosphate [cytosol]
   Genes: (SAFG_RS15095 or SAFG_RS15115) or (SAFG_RS15085 or SAFG_RS15125) or (SAFG_RS15100 or SAFG_RS15120) or SAFG_RS15655 or (SAFG_RS15105 or SAFG_RS18755 or SAFG_RS15110)
   MetaNetX MNXR66732

79. Glycine betaine transport via ABC system
   ATP [cytosol] + glycine betaine [extracellular space] + H2O [cytosol] => ADP [cytosol] + glycine betaine [cytosol] + H+ [cytosol] + phosphate [cytosol]
   Genes: unknown genes and SAFG_RS10170) or SAFG_RS10170
   MetaNetX MNXR2744

80. Glycine betaine transport via proton symport, reversible
   glycine betaine [extracellular space] + H+ [extracellular space] <=> glycine betaine [cytosol] + H+ [cytosol]
   Genes: SAFG_RS17040 or SAFG_RS13375
   MetaNetX MNXR2745

81. glycerol-3-phosphate transport in via proton symport irreversible
   Glycerol 3-phosphate [extracellular space] + H+ [extracellular space] => Glycerol 3-phosphate [cytosol] + H+ [cytosol]
   Genes: SAFG_RS19245

82. Gly-Cys ABC transporter
   ATP [cytosol] + Gly-Cys [extracellular space] + H2O [cytosol] => ADP [cytosol] + Gly-Cys [cytosol] + H+ [cytosol] + phosphate [cytosol]
   Genes: (SAFG_RS15095 or SAFG_RS15115) or (SAFG_RS15085 or SAFG_RS15125) or (SAFG_RS15120 or SAFG_RS15100) or SAFG_RS15655 or (SAFG_RS15105 or SAFG_RS15110 or SAFG_RS18755)
   MetaNetX MNXR29608

83. Glycerol Transport via Channel
   Glycerol [cytosol] <=> Glycerol [extracellular space]
   Genes: SAFG_RS13615
   MetaNetX MNXR100343

84. Glycyl-L-glutamine transport via ABC system
   ATP [cytosol] + Glycyl-L-glutamine [extracellular space] + H2O [cytosol] => ADP [cytosol] + Glycyl-L-glutamine [cytosol] + H+ [cytosol] + phosphate [cytosol]
   Genes: (SAFG_RS15115 or SAFG_RS15095) or (SAFG_RS15085 or SAFG_RS15125) or (SAFG_RS15120 or SAFG_RS15100) or SAFG_RS15655 or (SAFG_RS18755 or SAFG_RS15110 or SAFG_RS15105)
   MetaNetX MNXR66739

85. Glycyl-L-glutamate transport via ABC system
   ATP [cytosol] + Glycyl-L-glutamate [extracellular space] + H2O [cytosol] => ADP [cytosol] + Glycyl-L-glutamate [cytosol] + H+ [cytosol] + phosphate [cytosol]
   Genes: (SAFG_RS15095 or SAFG_RS15115) or (SAFG_RS15125 or SAFG_RS15085) or (SAFG_RS15100 or SAFG_RS15120) or SAFG_RS15655 or (SAFG_RS15105 or SAFG_RS18755 or SAFG_RS15110)
   MetaNetX MNXR66729

86. Transport of Glycylleucine by the Apical Pept1 Amino Acid Transporters
   Glycylleucine [extracellular space] + H+ [extracellular space] => Glycylleucine [cytosol] + H+ [cytosol]
   Genes: (SAFG_RS15095 or SAFG_RS15115) or (SAFG_RS15125 or SAFG_RS15085) or (SAFG_RS15120 or SAFG_RS15100) or SAFG_RS15655 or (SAFG_RS18755 or SAFG_RS15110 or SAFG_RS15105)
   MetaNetX MNXR100350

Subsystem: Transport, extracellular